2-Oxocarboxylic acid metabolism - Shigella dysenteriae 1617 (serotype 1)
KEGG pathway sdz01210
Organism: Shigella dysenteriae 1617 (serotype 1) (Prokaryotes > Bacteria > Enterobacteria > Shigella)
Derived from the reference map by orthology, which does not show that the pathway is active here.
Class: Pathway map

Valine/isoleucine biosynthesis, pyruvate => valine / 2-oxobutanoate => isoleucine (module M00019, complete in this genome)
(1) Pyruvate => (S)-2-Acetolactate. (S)-2-Acetolactate + CO2 <=> 2 Pyruvate (R00226, EC 2.2.1.6). Catalysed by acetolactate synthase I/II/III large subunit: Asd1617_00128, Asd1617_05211, Asd1617_05430; acetolactate synthase I/III small subunit: Asd1617_00129, Asd1617_05429.
(2) (S)-2-Acetolactate <=> 3-Hydroxy-3-methyl-2-oxobutanoic acid (R05071, EC 1.1.1.86). Catalysed by ketol-acid reductoisomerase: Asd1617_05206.
(3) 3-Hydroxy-3-methyl-2-oxobutanoic acid => (R)-2,3-Dihydroxy-3-methylbutanoate. (R)-2,3-Dihydroxy-3-methylbutanoate + NADP+ <=> 3-Hydroxy-3-methyl-2-oxobutanoic acid + NADPH + H+ (R04440, EC 1.1.1.86). Catalysed by ketol-acid reductoisomerase: Asd1617_05206.
  Alternative to steps 2-3: (S)-2-Acetolactate => (R)-2,3-Dihydroxy-3-methylbutanoate. (R)-2,3-Dihydroxy-3-methylbutanoate + NADP+ <=> (S)-2-Acetolactate + NADPH + H+ (R04439, EC 1.1.1.86). Catalysed by ketol-acid reductoisomerase: Asd1617_05206.
(4) (R)-2,3-Dihydroxy-3-methylbutanoate => 3-Methyl-2-oxobutanoic acid. (R)-2,3-Dihydroxy-3-methylbutanoate <=> 3-Methyl-2-oxobutanoic acid + H2O (R04441, EC 4.2.1.9). Catalysed by dihydroxy-acid dehydratase: Asd1617_05209.
(5) 3-Methyl-2-oxobutanoic acid <=> L-Valine. L-Valine + 2-Oxoglutarate <=> 3-Methyl-2-oxobutanoic acid + L-Glutamate (R01214, EC 2.6.1.42). Catalysed by branched-chain amino acid aminotransferase: Asd1617_05210.
(6) New starting compound: 2-Oxobutanoate => (S)-2-Aceto-2-hydroxybutanoate. Pyruvate + 2-Oxobutanoate <=> (S)-2-Aceto-2-hydroxybutanoate + CO2 (R08648, EC 2.2.1.6). Catalysed by acetolactate synthase I/II/III large subunit: Asd1617_00128, Asd1617_05211, Asd1617_05430; acetolactate synthase I/III small subunit: Asd1617_00129, Asd1617_05429.
(7) (S)-2-Aceto-2-hydroxybutanoate <=> (R)-3-Hydroxy-3-methyl-2-oxopentanoate (R05069, EC 1.1.1.86). Catalysed by ketol-acid reductoisomerase: Asd1617_05206.
(8) (R)-3-Hydroxy-3-methyl-2-oxopentanoate => (R)-2,3-Dihydroxy-3-methylpentanoate. (R)-2,3-Dihydroxy-3-methylpentanoate + NADP+ <=> (R)-3-Hydroxy-3-methyl-2-oxopentanoate + NADPH + H+ (R05068, EC 1.1.1.86). Catalysed by ketol-acid reductoisomerase: Asd1617_05206.
(9) (R)-2,3-Dihydroxy-3-methylpentanoate => (S)-3-Methyl-2-oxopentanoic acid. (R)-2,3-Dihydroxy-3-methylpentanoate <=> (S)-3-Methyl-2-oxopentanoic acid + H2O (R05070, EC 4.2.1.9). Catalysed by dihydroxy-acid dehydratase: Asd1617_05209.
(10) (S)-3-Methyl-2-oxopentanoic acid <=> L-Isoleucine. L-Isoleucine + 2-Oxoglutarate <=> (S)-3-Methyl-2-oxopentanoic acid + L-Glutamate (R02199, EC 2.6.1.42). Catalysed by branched-chain amino acid aminotransferase: Asd1617_05210.

Citrate cycle, first carbon oxidation, oxaloacetate => 2-oxoglutarate (module M00010, complete in this genome)
(1) Oxaloacetate + Acetyl-CoA => Citrate. Citrate + CoA <=> Acetyl-CoA + H2O + Oxaloacetate (R00351, EC 2.3.3.1). Catalysed by citrate synthase: Asd1617_00833.
(2) Citrate => Isocitrate. Citrate <=> cis-Aconitate + H2O (R01325, EC 4.2.1.3). Catalysed by aconitate hydratase 2 / 2-methylisocitrate dehydratase: Asd1617_00030; aconitate hydratase A / 2-methylisocitrate dehydratase: Asd1617_01768. Then: Isocitrate <=> cis-Aconitate + H2O (R01900, EC 4.2.1.3). Catalysed by aconitate hydratase 2 / 2-methylisocitrate dehydratase: Asd1617_00030; aconitate hydratase A / 2-methylisocitrate dehydratase: Asd1617_01768. Alternatively: Citrate <=> Isocitrate (R01324, EC 4.2.1.3). Catalysed by aconitate hydratase 2 / 2-methylisocitrate dehydratase: Asd1617_00030; aconitate hydratase A / 2-methylisocitrate dehydratase: Asd1617_01768.
(3) Isocitrate => 2-Oxoglutarate. Isocitrate + NADP+ <=> Oxalosuccinate + NADPH + H+ (R01899, EC 1.1.1.42). Catalysed by isocitrate dehydrogenase: Asd1617_02716. Then: Oxalosuccinate <=> 2-Oxoglutarate + CO2 (R00268, EC 1.1.1.42). Catalysed by isocitrate dehydrogenase: Asd1617_02716. Alternatively: Isocitrate + NADP+ <=> 2-Oxoglutarate + CO2 + NADPH + H+ (R00267, EC 1.1.1.42). Catalysed by isocitrate dehydrogenase: Asd1617_02716.

Ornithine biosynthesis, glutamate => ornithine (module M00028, complete in this genome)
(1) L-Glutamate => N-Acetyl-L-glutamate. Acetyl-CoA + L-Glutamate <=> CoA + N-Acetyl-L-glutamate (R00259, EC 2.3.1.1). Catalysed by amino-acid N-acetyltransferase: Asd1617_04067.
(2) N-Acetyl-L-glutamate => N-Acetyl-L-glutamate 5-phosphate. ATP + N-Acetyl-L-glutamate <=> ADP + N-Acetyl-L-glutamate 5-phosphate (R02649, EC 2.7.2.8). Catalysed by acetylglutamate kinase: Asd1617_04987.
(3) N-Acetyl-L-glutamate 5-phosphate => N-Acetyl-L-glutamate 5-semialdehyde. N-Acetyl-L-glutamate 5-semialdehyde + Orthophosphate + NADP+ <=> N-Acetyl-L-glutamate 5-phosphate + NADPH + H+ (R03443, EC 1.2.1.38). Catalysed by N-acetyl-gamma-glutamyl-phosphate reductase: Asd1617_04986.
(4) N-Acetyl-L-glutamate 5-semialdehyde => N-Acetylornithine. N-Acetylornithine + 2-Oxoglutarate <=> N-Acetyl-L-glutamate 5-semialdehyde + L-Glutamate (R02283, EC 2.6.1.11). Catalysed by acetylornithine/N-succinyldiaminopimelate aminotransferase: Asd1617_04644.
(5) N-Acetylornithine => L-Ornithine. N-Acetylornithine + H2O <=> Acetate + L-Ornithine (R00669, EC 3.5.1.16). Catalysed by acetylornithine deacetylase: Asd1617_04985.

Leucine biosynthesis, 2-oxoisovalerate => 2-oxoisocaproate (module M00432, complete in this genome)
(1) 3-Methyl-2-oxobutanoic acid + Acetyl-CoA => alpha-Isopropylmalate. alpha-Isopropylmalate + CoA <=> Acetyl-CoA + 3-Methyl-2-oxobutanoic acid + H2O (R01213, EC 2.3.3.13). Catalysed by 2-isopropylmalate synthase: Asd1617_00122.
(2) alpha-Isopropylmalate => (2R,3S)-3-Isopropylmalate. alpha-Isopropylmalate <=> 2-Isopropylmaleate + H2O (R03968, EC 4.2.1.33). Catalysed by 3-isopropylmalate/(R)-2-methylmalate dehydratase large subunit: Asd1617_00120; 3-isopropylmalate/(R)-2-methylmalate dehydratase small subunit: Asd1617_00119. Then: (2R,3S)-3-Isopropylmalate <=> 2-Isopropylmaleate + H2O (R04001, EC 4.2.1.33). Catalysed by 3-isopropylmalate/(R)-2-methylmalate dehydratase large subunit: Asd1617_00120; 3-isopropylmalate/(R)-2-methylmalate dehydratase small subunit: Asd1617_00119.
(3) (2R,3S)-3-Isopropylmalate => 4-Methyl-2-oxopentanoate. (2R,3S)-3-Isopropylmalate + NAD+ <=> (2S)-2-Isopropyl-3-oxosuccinate + NADH + H+ (R04426, EC 1.1.1.85). Catalysed by 3-isopropylmalate dehydrogenase: Asd1617_00121. Then: 4-Methyl-2-oxopentanoate + CO2 <=> (2S)-2-Isopropyl-3-oxosuccinate (R01652). Non-enzymatic.

Pyruvate oxidation, pyruvate => acetyl-CoA (module M00307, complete in this genome)
(1) Pyruvate + Thiamin diphosphate => 2-(alpha-Hydroxyethyl)thiamine diphosphate. Pyruvate + Thiamin diphosphate <=> 2-(alpha-Hydroxyethyl)thiamine diphosphate + CO2 (R00014, EC 1.2.4.1, 2.2.1.6). Catalysed by pyruvate dehydrogenase E1 component: Asd1617_00168; acetolactate synthase I/II/III large subunit: Asd1617_00128, Asd1617_05211, Asd1617_05430; acetolactate synthase I/III small subunit: Asd1617_00129, Asd1617_05429.
(2) 2-(alpha-Hydroxyethyl)thiamine diphosphate + Enzyme N6-(lipoyl)lysine <=> [Dihydrolipoyllysine-residue acetyltransferase] S-acetyldihydrolipoyllysine + Thiamin diphosphate (R03270, EC 1.2.4.1). Catalysed by pyruvate dehydrogenase E1 component: Asd1617_00168.
(3) [Dihydrolipoyllysine-residue acetyltransferase] S-acetyldihydrolipoyllysine => Acetyl-CoA + Enzyme N6-(dihydrolipoyl)lysine. Acetyl-CoA + Enzyme N6-(dihydrolipoyl)lysine <=> CoA + [Dihydrolipoyllysine-residue acetyltransferase] S-acetyldihydrolipoyllysine (R02569, EC 2.3.1.12). Catalysed by pyruvate dehydrogenase E2 component (dihydrolipoyllysine-residue acetyltransferase): Asd1617_00169.
  Alternative to steps 1-3: Pyruvate => Acetyl-CoA. Pyruvate + CoA + NAD+ <=> Acetyl-CoA + CO2 + NADH + H+ (R00209, EC 1.2.1.104). Catalysed by pyruvate dehydrogenase E1 component: Asd1617_00168; dihydrolipoyl dehydrogenase: Asd1617_00170; pyruvate dehydrogenase E2 component (dihydrolipoyllysine-residue acetyltransferase): Asd1617_00169. Alternatively: 2 Reduced ferredoxin + Acetyl-CoA + CO2 + 2 H+ <=> 2 Oxidized ferredoxin + Pyruvate + CoA (R01196, EC 1.2.7.1). Catalysed by pyruvate-ferredoxin/flavodoxin oxidoreductase: Asd1617_01939. Alternatively: Pyruvate + CoA + Oxidized flavodoxin <=> Acetyl-CoA + CO2 + Reduced flavodoxin (R10866, EC 1.2.8.1). Catalysed by pyruvate-ferredoxin/flavodoxin oxidoreductase: Asd1617_01939.
(4) Enzyme N6-(dihydrolipoyl)lysine => Enzyme N6-(lipoyl)lysine. Enzyme N6-(dihydrolipoyl)lysine + NAD+ <=> Enzyme N6-(lipoyl)lysine + NADH + H+ (R07618, EC 1.8.1.4). Catalysed by dihydrolipoyl dehydrogenase: Asd1617_00170.

Isoleucine biosynthesis, pyruvate => 2-oxobutanoate (module M00535, partly present)
(1) Pyruvate => (R)-2-Methylmalate. Reaction R07399. No gene is listed for this step.
(2) (R)-2-Methylmalate => 2-Methylmaleate. (R)-2-Methylmalate <=> 2-Methylmaleate + H2O (R03896, EC 4.2.1.35). Catalysed by 3-isopropylmalate/(R)-2-methylmalate dehydratase large subunit: Asd1617_00120; 3-isopropylmalate/(R)-2-methylmalate dehydratase small subunit: Asd1617_00119.
(3) 2-Methylmaleate => D-erythro-3-Methylmalate. 2-Methylmaleate + H2O <=> D-erythro-3-Methylmalate (R03898, EC 4.2.1.35). Catalysed by 3-isopropylmalate/(R)-2-methylmalate dehydratase large subunit: Asd1617_00120; 3-isopropylmalate/(R)-2-methylmalate dehydratase small subunit: Asd1617_00119.
(4) D-erythro-3-Methylmalate => 2-Oxobutanoate. 2-Oxobutanoate + CO2 + NADH + H+ <=> D-erythro-3-Methylmalate + NAD+ (R00994, EC 1.1.1.85). Catalysed by 3-isopropylmalate dehydrogenase: Asd1617_00121.

Further reactions
  L-Aspartate => 4-Phospho-L-aspartate. ATP + L-Aspartate <=> ADP + 4-Phospho-L-aspartate (R00480, EC 2.7.2.4). Catalysed by aspartate kinase: Asd1617_05541.
  4-Phospho-L-aspartate => L-Aspartate 4-semialdehyde. L-Aspartate 4-semialdehyde + Orthophosphate + NADP+ <=> 4-Phospho-L-aspartate + NADPH + H+ (R02291, EC 1.2.1.11). Catalysed by aspartate-semialdehyde dehydrogenase: Asd1617_04728.
  2-Oxoglutarate <=> L-Glutamate. L-Alanine + 2-Oxoglutarate <=> Pyruvate + L-Glutamate (R00258, EC 2.6.1.2). Catalysed by alanine-synthesizing transaminase: Asd1617_03353.
  Links 2-Oxoglutarate + L-Phenylalanine and L-Glutamate + Phenylpyruvate. L-Phenylalanine + 2-Oxoglutarate <=> Phenylpyruvate + L-Glutamate (R00694, EC 2.6.1.1). Catalysed by aspartate aminotransferase: Asd1617_03139.
  Links 2-Oxoglutarate + L-Tyrosine and L-Glutamate + 3-(4-Hydroxyphenyl)pyruvate. L-Tyrosine + 2-Oxoglutarate <=> 3-(4-Hydroxyphenyl)pyruvate + L-Glutamate (R00734, EC 2.6.1.1). Catalysed by aspartate aminotransferase: Asd1617_03139.
  2-Oxoglutarate => Succinyl-CoA. 2-Oxoglutarate + CoA + NAD+ <=> Succinyl-CoA + CO2 + NADH + H+ (R08549, EC 1.2.1.105). Catalysed by 2-oxoglutarate dehydrogenase E1 component: Asd1617_00839; dihydrolipoyl dehydrogenase: Asd1617_00170; 2-oxoglutarate dehydrogenase E2 component (dihydrolipoamide succinyltransferase): Asd1617_00840.
  2-Oxoadipate => Glutaryl-CoA. 2-Oxoadipate + CoA + NAD+ <=> Glutaryl-CoA + CO2 + NADH + H+ (R01933, EC 1.2.1.-). Catalysed by dihydrolipoyl dehydrogenase: Asd1617_00170; 2-oxoglutarate dehydrogenase E2 component (dihydrolipoamide succinyltransferase): Asd1617_00840.
  3-Methyl-2-oxobutanoic acid => 2-Methylpropanoyl-CoA. 3-Methyl-2-oxobutanoic acid + CoA + NAD+ <=> 2-Methylpropanoyl-CoA + CO2 + NADH + H+ (R01210, EC 1.2.1.25). Catalysed by dihydrolipoyl dehydrogenase: Asd1617_00170.
  2-Oxobutanoate <=> (S)-2-Aminobutanoate. (S)-2-Aminobutanoate + 2-Oxoglutarate <=> 2-Oxobutanoate + L-Glutamate (R10991, EC 2.6.1.42). Catalysed by branched-chain amino acid aminotransferase: Asd1617_05210.
  (S)-3-Methyl-2-oxopentanoic acid => (S)-2-Methylbutanoyl-CoA. (S)-3-Methyl-2-oxopentanoic acid + CoA + NAD+ <=> (S)-2-Methylbutanoyl-CoA + CO2 + NADH + H+ (R03171, EC 1.2.1.25). Catalysed by dihydrolipoyl dehydrogenase: Asd1617_00170.
  Oxaloacetate <=> L-Aspartate. L-Aspartate + 2-Oxoglutarate <=> Oxaloacetate + L-Glutamate (R00355, EC 2.6.1.1). Catalysed by aspartate aminotransferase: Asd1617_03139.
  alpha-Isopropylmalate => (2R,3S)-3-Isopropylmalate. (2R,3S)-3-Isopropylmalate <=> alpha-Isopropylmalate (R10170, EC 4.2.1.33). Catalysed by 3-isopropylmalate/(R)-2-methylmalate dehydratase large subunit: Asd1617_00120; 3-isopropylmalate/(R)-2-methylmalate dehydratase small subunit: Asd1617_00119.
  (2R,3S)-3-Isopropylmalate => 4-Methyl-2-oxopentanoate. (2R,3S)-3-Isopropylmalate + NAD+ <=> 4-Methyl-2-oxopentanoate + CO2 + NADH + H+ (R10052, EC 1.1.1.85). Catalysed by 3-isopropylmalate dehydrogenase: Asd1617_00121.
  4-Methyl-2-oxopentanoate <=> L-Leucine. L-Leucine + 2-Oxoglutarate <=> 4-Methyl-2-oxopentanoate + L-Glutamate (R01090, EC 2.6.1.42). Catalysed by branched-chain amino acid aminotransferase: Asd1617_05210.
  4-Methyl-2-oxopentanoate => 3-Methylbutanoyl-CoA. 4-Methyl-2-oxopentanoate + CoA + NAD+ <=> 3-Methylbutanoyl-CoA + CO2 + NADH + H+ (R01651, EC 1.2.1.25). Catalysed by dihydrolipoyl dehydrogenase: Asd1617_00170.
  2-(2'-Methylthio)ethylmalic acid <=> 3-(2'-Methylthio)ethylmalic acid (R08620, EC 4.2.1.170). Catalysed by 3-isopropylmalate/(R)-2-methylmalate dehydratase large subunit: Asd1617_00120.
  Links 2-Oxo-5-methylthiopentanoic acid and Homomethionine. 2-Oxo-5-methylthiopentanoic acid + L-Amino acid <=> Homomethionine + 2-Oxo acid (R08622, EC 2.6.1.-). Catalysed by branched-chain amino acid aminotransferase: Asd1617_05210.
  2-(3'-Methylthio)propylmalic acid <=> 3-(3'-Methylthio)propylmalic acid (R08624, EC 4.2.1.170). Catalysed by 3-isopropylmalate/(R)-2-methylmalate dehydratase large subunit: Asd1617_00120.
  Links 2-Oxo-6-methylthiohexanoic acid and Dihomomethionine. 2-Oxo-6-methylthiohexanoic acid + L-Amino acid <=> Dihomomethionine + 2-Oxo acid (R08626, EC 2.6.1.-). Catalysed by branched-chain amino acid aminotransferase: Asd1617_05210.
  2-(4'-Methylthio)butylmalic acid <=> 3-(4'-Methylthio)butylmalic acid (R08628, EC 4.2.1.170). Catalysed by 3-isopropylmalate/(R)-2-methylmalate dehydratase large subunit: Asd1617_00120.
  2-(5'-Methylthio)pentylmalic acid <=> 3-(5'-Methylthio)pentylmalic acid (R08634, EC 4.2.1.170). Catalysed by 3-isopropylmalate/(R)-2-methylmalate dehydratase large subunit: Asd1617_00120.
  2-(6'-Methylthio)hexylmalic acid <=> 3-(6'-Methylthio)hexylmalic acid (R08641, EC 4.2.1.170). Catalysed by 3-isopropylmalate/(R)-2-methylmalate dehydratase large subunit: Asd1617_00120.
  2-(7'-Methylthio)heptylmalic acid <=> 3-(7'-Methylthio)heptylmalic acid (R08645, EC 4.2.1.170). Catalysed by 3-isopropylmalate/(R)-2-methylmalate dehydratase large subunit: Asd1617_00120.

Modules complete in this genome
  Valine/isoleucine biosynthesis, pyruvate => valine / 2-oxobutanoate => isoleucine (M00019)
  Ornithine biosynthesis, glutamate => ornithine (M00028)
  Citrate cycle, first carbon oxidation, oxaloacetate => 2-oxoglutarate (M00010)
  Citrate cycle, second carbon oxidation, 2-oxoglutarate => oxaloacetate (M00011)
  Leucine biosynthesis, 2-oxoisovalerate => 2-oxoisocaproate (M00432)
  Pyruvate oxidation, pyruvate => acetyl-CoA (M00307)
